# Metabolic pathways - Variovorax xiamenensis (part 3 of 5)
KEGG pathway vaw01100
Organism: Variovorax xiamenensis (Prokaryotes > Bacteria > Betaproteobacteria > Variovorax)
The steps and any description are KEGG's general ones. This genome's genes are matched to them by orthology.
Only part of this genome's gene assignments is listed here.

Tetrahydrofolate biosynthesis, GTP => THF (module M00126, partly present):
Step 7: 7,8-Dihydroneopterin <=> 6-(Hydroxymethyl)-7,8-dihydropterin. Reaction R03504.
Step 8: 6-(Hydroxymethyl)-7,8-dihydropterin <=> 6-Hydroxymethyl-7,8-dihydropterin diphosphate. ATP + 6-(Hydroxymethyl)-7,8-dihydropterin <=> AMP + 6-Hydroxymethyl-7,8-dihydropterin diphosphate (R03503, EC 2.7.6.3). Catalysed by 2-amino-4-hydroxy-6-hydroxymethyldihydropteridine diphosphokinase: folK (SFB74_09115).
Step 9: From the product of step 7: 6-(Hydroxymethyl)-7,8-dihydropterin <=> Dihydropteroate. 6-(Hydroxymethyl)-7,8-dihydropterin + 4-Aminobenzoate <=> Dihydropteroate + H2O (R03066, EC 2.5.1.15). Catalysed by dihydropteroate synthase: folP (SFB74_17685).
Step 10: From the product of step 8: 6-Hydroxymethyl-7,8-dihydropterin diphosphate <=> Dihydropteroate. 6-Hydroxymethyl-7,8-dihydropterin diphosphate + 4-Aminobenzoate <=> Diphosphate + Dihydropteroate (R03067, EC 2.5.1.15). Catalysed by dihydropteroate synthase: folP.
Step 11: Dihydropteroate <=> Dihydrofolate. ATP + Dihydropteroate + L-Glutamate <=> ADP + Orthophosphate + Dihydrofolate (R02237, EC 6.3.2.12, 6.3.2.17). Catalysed by dihydrofolate synthase / folylpolyglutamate synthase: folC (SFB74_22575).
Step 12: Dihydrofolate <=> Tetrahydrofolate. Reaction R00936 or R00939.

C5 isoprenoid biosynthesis, non-mevalonate pathway (module M00096, partly present):
Step 1: D-Glyceraldehyde 3-phosphate + Pyruvate <=> 1-Deoxy-D-xylulose 5-phosphate. Pyruvate + D-Glyceraldehyde 3-phosphate <=> 1-Deoxy-D-xylulose 5-phosphate + CO2 (R05636, EC 2.2.1.7). Catalysed by 1-deoxy-D-xylulose-5-phosphate synthase: dxs (SFB74_09645).
Step 2: 1-Deoxy-D-xylulose 5-phosphate <=> 2-C-Methyl-D-erythritol 4-phosphate. 2-C-Methyl-D-erythritol 4-phosphate + NADP+ <=> 1-Deoxy-D-xylulose 5-phosphate + NADPH + H+ (R05688, EC 1.1.1.267). Catalysed by 1-deoxy-D-xylulose-5-phosphate reductoisomerase: ispC (SFB74_17780).
Step 3: 2-C-Methyl-D-erythritol 4-phosphate <=> 4-(Cytidine 5'-diphospho)-2-C-methyl-D-erythritol. Reaction R05633.
Step 4: 4-(Cytidine 5'-diphospho)-2-C-methyl-D-erythritol <=> 2-Phospho-4-(cytidine 5'-diphospho)-2-C-methyl-D-erythritol. 4-(Cytidine 5'-diphospho)-2-C-methyl-D-erythritol + ATP <=> 2-Phospho-4-(cytidine 5'-diphospho)-2-C-methyl-D-erythritol + ADP (R05634, EC 2.7.1.148). Catalysed by 4-diphosphocytidyl-2-C-methyl-D-erythritol kinase: ispE (SFB74_27475).
Step 5: 2-Phospho-4-(cytidine 5'-diphospho)-2-C-methyl-D-erythritol <=> 2-C-Methyl-D-erythritol 2,4-cyclodiphosphate. 2-Phospho-4-(cytidine 5'-diphospho)-2-C-methyl-D-erythritol <=> 2-C-Methyl-D-erythritol 2,4-cyclodiphosphate + CMP (R05637, EC 4.6.1.12). Catalysed by 2-C-methyl-D-erythritol 2,4-cyclodiphosphate synthase: ispF (SFB74_17910).
Step 6: 2-C-Methyl-D-erythritol 2,4-cyclodiphosphate <=> 1-Hydroxy-2-methyl-2-butenyl 4-diphosphate. 2-C-Methyl-D-erythritol 2,4-cyclodiphosphate + 2 Reduced ferredoxin <=> 1-Hydroxy-2-methyl-2-butenyl 4-diphosphate + H2O + 2 Oxidized ferredoxin (R08689, EC 1.17.7.1). Catalysed by (E)-4-hydroxy-3-methylbut-2-enyl-diphosphate synthase: ispG (SFB74_13900). Alternatively: 1-Hydroxy-2-methyl-2-butenyl 4-diphosphate + H2O + Oxidized flavodoxin <=> 2-C-Methyl-D-erythritol 2,4-cyclodiphosphate + Reduced flavodoxin (R10859, EC 1.17.7.3). Catalysed by (E)-4-hydroxy-3-methylbut-2-enyl-diphosphate synthase: ispG.
Step 7: 1-Hydroxy-2-methyl-2-butenyl 4-diphosphate <=> Isopentenyl diphosphate. Reaction R05884.
Step 8: Isopentenyl diphosphate <=> Dimethylallyl diphosphate. Reaction R01123.

Pimeloyl-ACP biosynthesis, BioC-BioH pathway, malonyl-ACP => pimeloyl-ACP (module M00572, partly present):
Step 1: Malonyl-[acyl-carrier protein] <=> Malonyl-[acp] methyl ester. Reaction R09543.
Step 2: Malonyl-[acp] methyl ester <=> 3-Ketoglutaryl-[acp] methyl ester. Malonyl-[acp] methyl ester + Malonyl-[acyl-carrier protein] <=> 3-Ketoglutaryl-[acp] methyl ester + CO2 + Acyl-carrier protein (R10115, EC 2.3.1.179). Catalysed by 3-oxoacyl-[acyl-carrier-protein] synthase II: fabF.
Step 3: 3-Ketoglutaryl-[acp] methyl ester <=> 3-Hydroxyglutaryl-[acp] methyl ester. 3-Ketoglutaryl-[acp] methyl ester + NADPH + H+ <=> 3-Hydroxyglutaryl-[acp] methyl ester + NADP+ (R10116, EC 1.1.1.100). Catalysed by 3-oxoacyl-[acyl-carrier protein] reductase: SFB74_31480.
Step 4: 3-Hydroxyglutaryl-[acp] methyl ester <=> Enoylglutaryl-[acp] methyl ester. Reaction R10117.
Step 5: Enoylglutaryl-[acp] methyl ester <=> Glutaryl-[acp] methyl ester. Enoylglutaryl-[acp] methyl ester + NADPH + H+ <=> Glutaryl-[acp] methyl ester + NADP+ (R10118, EC 1.3.1.10). Catalysed by enoyl-[acyl-carrier protein] reductase I: fabI.
Step 6: Glutaryl-[acp] methyl ester <=> 3-Ketopimeloyl-[acp] methyl ester. Glutaryl-[acp] methyl ester + Malonyl-[acyl-carrier protein] <=> 3-Ketopimeloyl-[acp] methyl ester + CO2 + Acyl-carrier protein (R10119, EC 2.3.1.179). Catalysed by 3-oxoacyl-[acyl-carrier-protein] synthase II: fabF.
Step 7: 3-Ketopimeloyl-[acp] methyl ester <=> 3-Hydroxypimeloyl-[acp] methyl ester. 3-Ketopimeloyl-[acp] methyl ester + NADPH + H+ <=> 3-Hydroxypimeloyl-[acp] methyl ester + NADP+ (R10120, EC 1.1.1.100). Catalysed by 3-oxoacyl-[acyl-carrier protein] reductase: SFB74_31480.
Step 8: 3-Hydroxypimeloyl-[acp] methyl ester <=> Enoylpimeloyl-[acp] methyl ester. Reaction R10121.
Step 9: Enoylpimeloyl-[acp] methyl ester <=> Pimeloyl-[acyl-carrier protein] methyl ester. Enoylpimeloyl-[acp] methyl ester + NADPH + H+ <=> Pimeloyl-[acyl-carrier protein] methyl ester + NADP+ (R10122, EC 1.3.1.10). Catalysed by enoyl-[acyl-carrier protein] reductase I: fabI.
Step 10: Pimeloyl-[acyl-carrier protein] methyl ester <=> Pimeloyl-[acyl-carrier protein]. Reaction R09725.

KDO2-lipid A biosynthesis, Raetz pathway, LpxL-LpxM type (module M00060, partly present):
Step 1: UDP-N-acetyl-alpha-D-glucosamine <=> UDP-3-O-(3-hydroxytetradecanoyl)-N-acetylglucosamine. (3R)-3-Hydroxytetradecanoyl-[acyl-carrier protein] + UDP-N-acetyl-alpha-D-glucosamine <=> Acyl-carrier protein + UDP-3-O-(3-hydroxytetradecanoyl)-N-acetylglucosamine (R04567, EC 2.3.1.129). Catalysed by UDP-N-acetylglucosamine acyltransferase: lpxA (SFB74_17750).
Step 2: UDP-3-O-(3-hydroxytetradecanoyl)-N-acetylglucosamine <=> UDP-3-O-(3-hydroxytetradecanoyl)-D-glucosamine. UDP-3-O-(3-hydroxytetradecanoyl)-N-acetylglucosamine + H2O <=> UDP-3-O-(3-hydroxytetradecanoyl)-D-glucosamine + Acetate (R04587, EC 3.5.1.108). Catalysed by UDP-3-O-[3-hydroxymyristoyl] N-acetylglucosamine deacetylase: lpxC (SFB74_05400).
Step 3: UDP-3-O-(3-hydroxytetradecanoyl)-D-glucosamine <=> UDP-2,3-bis(3-hydroxytetradecanoyl)glucosamine. UDP-3-O-(3-hydroxytetradecanoyl)-D-glucosamine + (3R)-3-Hydroxytetradecanoyl-[acyl-carrier protein] <=> UDP-2,3-bis(3-hydroxytetradecanoyl)glucosamine + Acyl-carrier protein (R04550, EC 2.3.1.191). Catalysed by UDP-3-O-[3-hydroxymyristoyl] glucosamine N-acyltransferase: lpxD (SFB74_17760).
Step 4: UDP-2,3-bis(3-hydroxytetradecanoyl)glucosamine <=> Lipid X. Reaction R04549.
Step 5: UDP-2,3-bis(3-hydroxytetradecanoyl)glucosamine + Lipid X <=> Lipid A disaccharide. UDP-2,3-bis(3-hydroxytetradecanoyl)glucosamine + Lipid X <=> UDP + Lipid A disaccharide (R04606, EC 2.4.1.182). Catalysed by lipid-A-disaccharide synthase: lpxB (SFB74_17745).
Step 6: Lipid A disaccharide <=> 2,3,2'3'-Tetrakis(3-hydroxytetradecanoyl)-D-glucosaminyl-1,6-beta-D-glucosamine 1,4'-bisphosphate. ATP + Lipid A disaccharide <=> ADP + 2,3,2'3'-Tetrakis(3-hydroxytetradecanoyl)-D-glucosaminyl-1,6-beta-D-glucosamine 1,4'-bisphosphate (R04657, EC 2.7.1.130). Catalysed by tetraacyldisaccharide 4'-kinase: lpxK (SFB74_17605).
Step 7: 2,3,2'3'-Tetrakis(3-hydroxytetradecanoyl)-D-glucosaminyl-1,6-beta-D-glucosamine 1,4'-bisphosphate <=> 3-Deoxy-D-manno-octulosonyl-lipid IV(A). Reaction R04658.
Step 8: 3-Deoxy-D-manno-octulosonyl-lipid IV(A) <=> KDO2-lipid IVA. Reaction R05074.
Step 9: KDO2-lipid IVA <=> Lauroyl-KDO2-lipid IV(A). Reaction R05146.
Step 10: Lauroyl-KDO2-lipid IV(A) <=> KDO2-lipid A. Reaction R05075.

NAD biosynthesis, tryptophan => quinolinate => NAD (module M00912, partly present):
Step 1: L-Tryptophan <=> L-Formylkynurenine. Reaction R00678.
Step 2: L-Formylkynurenine <=> L-Kynurenine. L-Formylkynurenine + H2O <=> Formate + L-Kynurenine (R01959, EC 3.5.1.9). Catalysed by arylformamidase: kynB (SFB74_09015).
Step 3: L-Kynurenine <=> 3-Hydroxy-L-kynurenine. Reaction R01960.
Step 4: 3-Hydroxy-L-kynurenine <=> 3-Hydroxyanthranilate. 3-Hydroxy-L-kynurenine + H2O <=> 3-Hydroxyanthranilate + L-Alanine (R02668, EC 3.7.1.3). Catalysed by kynureninase: kynU (SFB74_09010).
Step 5: 3-Hydroxyanthranilate <=> 2-Amino-3-carboxymuconate semialdehyde. Reaction R02665.
Step 6: 2-Amino-3-carboxymuconate semialdehyde <=> Quinolinate. Quinolinate + H2O <=> 2-Amino-3-carboxymuconate semialdehyde (R04293). Non-enzymatic.
Step 7: Quinolinate <=> Nicotinate D-ribonucleotide. Reaction R03348 (nadC), as in step 3 of module M00115.
Step 8: Nicotinate D-ribonucleotide <=> Deamino-NAD+. Reaction R03005 (nadD), as in step 4 of module M00115.
Step 9: Deamino-NAD+ <=> NAD+. Reaction R00189 (nadE), as in step 5 of module M00115.

Ornithine-ammonia cycle (module M00978, partly present):
Step 1: Ammonia <=> L-Glutamine. ATP + L-Glutamate + Ammonia <=> ADP + Orthophosphate + L-Glutamine (R00253, EC 6.3.1.2). Catalysed by glutamine synthetase: SFB74_01070.
Step 2: L-Glutamine <=> Carbamoyl phosphate. 2 ATP + L-Glutamine + HCO3- + H2O <=> 2 ADP + Orthophosphate + L-Glutamate + Carbamoyl phosphate (R00575, EC 6.3.5.5). Catalysed by carbamoyl-phosphate synthase large subunit: carB (SFB74_17725); carbamoyl-phosphate synthase small subunit: carA (SFB74_17730).
Step 3: Carbamoyl phosphate <=> L-Citrulline. Reaction R01398 (argF), as in step 1 of module M00844.
Step 4: L-Citrulline <=> N-(L-Arginino)succinate. Reaction R01954 (argG), as in step 2 of module M00844.
Step 5: N-(L-Arginino)succinate <=> L-Arginine. Reaction R01086 (argH), as in step 3 of module M00844.
Step 6: L-Arginine <=> CO2 + Ammonia. Reaction R13308.

Deoxyribonucleotide biosynthesis, ADP/GDP/CDP/UDP => dATP/dGTP/dCTP/dUTP (module M00053, partly present):
Step 1: ADP <=> dADP. Reaction R02017.
Step 2: dADP <=> dATP. ATP + dADP <=> ADP + dATP (R01137, EC 2.7.4.6). Catalysed by nucleoside-diphosphate kinase: ndk.
Step 3: New starting compound: GDP <=> dGDP. Reaction R02019.
Step 4: dGDP <=> dGTP. ATP + dGDP <=> ADP + dGTP (R01857, EC 2.7.4.6). Catalysed by nucleoside-diphosphate kinase: ndk.
Step 5: New starting compound: CDP <=> dCDP. Reaction R02024.
Step 6: dCDP <=> dCTP. ATP + dCDP <=> ADP + dCTP (R02326, EC 2.7.4.6). Catalysed by nucleoside-diphosphate kinase: ndk.
Step 7: New starting compound: UDP <=> dUDP. Reaction R02018.
Step 8: dUDP <=> dUTP. Reaction R02331 (ndk), as in step 2 of module M00938.

Tyrosine degradation, tyrosine => homogentisate (module M00044, partly present):
Step 1: L-Tyrosine <=> 3-(4-Hydroxyphenyl)pyruvate. L-Tyrosine + 2-Oxoglutarate <=> 3-(4-Hydroxyphenyl)pyruvate + L-Glutamate (R00734, EC 2.6.1.1). Catalysed by aspartate aminotransferase: SFB74_02225.
Step 2: 3-(4-Hydroxyphenyl)pyruvate <=> Homogentisate. Reaction R02521.
Step 3: Homogentisate <=> 4-Maleylacetoacetate. Homogentisate + Oxygen <=> 4-Maleylacetoacetate (R02519, EC 1.13.11.5). Catalysed by homogentisate 1,2-dioxygenase: hmgA (SFB74_02090).
Step 4: 4-Maleylacetoacetate <=> 4-Fumarylacetoacetate (R03181, EC 5.2.1.2). Catalysed by maleylacetoacetate isomerase: maiA (SFB74_12860).
Step 5: 4-Fumarylacetoacetate <=> Acetoacetate + Fumarate. Acetoacetate + Fumarate <=> 4-Fumarylacetoacetate + H2O (R01364, EC 3.7.1.2). Catalysed by fumarylacetoacetase: fahA (SFB74_00715), fahA (SFB74_02080).

Pyrimidine degradation, uracil => 3-hydroxypropanoate (module M00939, partly present):
Step 1: Uracil <=> (Z)-3-Ureidoacrylate peracid. Uracil + Reduced FMN + Oxygen <=> (Z)-3-Ureidoacrylate peracid + FMN (R09936, EC 1.14.99.46). Catalysed by pyrimidine oxygenase: rutA (SFB74_30135); flavin reductase: rutF (SFB74_30160).
Step 2: (Z)-3-Ureidoacrylate peracid <=> (Z)-3-Peroxyaminoacrylate. (Z)-3-Ureidoacrylate peracid + H2O <=> (Z)-3-Peroxyaminoacrylate + Carbamate (R09947, EC 3.5.1.110). Catalysed by ureidoacrylate peracid hydrolase: rutB (SFB74_30140).
Step 3: (Z)-3-Peroxyaminoacrylate <=> Aminoacrylate. Reaction R09982.
Step 4: Aminoacrylate <=> 3-Oxopropanoate. Aminoacrylate + H2O <=> 3-Oxopropanoate + Ammonia (R09983, EC 3.5.1.-). Catalysed by aminoacrylate hydrolase: rutD (SFB74_30150).
Step 5: 3-Oxopropanoate <=> 3-Hydroxypropanoate. 3-Hydroxypropanoate + NADP+ <=> 3-Oxopropanoate + NADPH + H+ (R09289, EC 1.1.1.-). Catalysed by 3-hydroxypropanoate dehydrogenase: SFB74_15325, SFB74_30155.

Pyrimidine ribonucleotide biosynthesis, UMP => UDP/UTP,CDP/CTP (module M00052, partly present):
Step 1: UMP <=> UDP. ATP + UMP <=> ADP + UDP (R00158, EC 2.7.4.22). Catalysed by uridylate kinase: pyrH (SFB74_17800).
Step 2: UDP <=> UTP. ATP + UDP <=> ADP + UTP (R00156, EC 2.7.4.6). Catalysed by nucleoside-diphosphate kinase: ndk.
Step 3: UTP <=> CTP. Reaction R00571 or R00573.
Step 4: CTP <=> CDP. ATP + CDP <=> ADP + CTP (R00570, EC 2.7.4.6). Catalysed by nucleoside-diphosphate kinase: ndk.

Threonine biosynthesis, aspartate => homoserine => threonine (module M00018, partly present):
Step 1: L-Aspartate <=> 4-Phospho-L-aspartate. Reaction R00480.
Step 2: 4-Phospho-L-aspartate <=> L-Aspartate 4-semialdehyde. Reaction R02291 (asd), as in step 2 of module M00016.
Step 3: L-Aspartate 4-semialdehyde <=> L-Homoserine. Reaction R01773 or R01775.
Step 4: L-Homoserine <=> O-Phospho-L-homoserine. ATP + L-Homoserine <=> ADP + O-Phospho-L-homoserine (R01771, EC 2.7.1.39). Catalysed by homoserine kinase type II: SFB74_09470.
Step 5: O-Phospho-L-homoserine <=> L-Threonine. O-Phospho-L-homoserine + H2O <=> L-Threonine + Orthophosphate (R01466, EC 4.2.3.1). Catalysed by threonine synthase: thrC (SFB74_21315).

Isoleucine biosynthesis, pyruvate => 2-oxobutanoate (module M00535, partly present):
Step 1: Pyruvate <=> (R)-2-Methylmalate. Reaction R07399.
Step 2: (R)-2-Methylmalate <=> 2-Methylmaleate. (R)-2-Methylmalate <=> 2-Methylmaleate + H2O (R03896, EC 4.2.1.35). Catalysed by 3-isopropylmalate/(R)-2-methylmalate dehydratase large subunit: leuC; 3-isopropylmalate/(R)-2-methylmalate dehydratase small subunit: leuD.
Step 3: 2-Methylmaleate <=> D-erythro-3-Methylmalate. 2-Methylmaleate + H2O <=> D-erythro-3-Methylmalate (R03898, EC 4.2.1.35). Catalysed by 3-isopropylmalate/(R)-2-methylmalate dehydratase large subunit: leuC; 3-isopropylmalate/(R)-2-methylmalate dehydratase small subunit: leuD.
Step 4: D-erythro-3-Methylmalate <=> 2-Oxobutanoate. 2-Oxobutanoate + CO2 + NADH + H+ <=> D-erythro-3-Methylmalate + NAD+ (R00994, EC 1.1.1.85). Catalysed by 3-isopropylmalate dehydrogenase: leuB.

Ketone body biosynthesis, acetyl-CoA => acetoacetate/3-hydroxybutyrate/acetone (module M00088, partly present):
Step 1: Acetyl-CoA <=> Acetoacetyl-CoA. Reaction R00238 (SFB74_21270, SFB74_04855, SFB74_21165, SFB74_28850), as in step 28 of module M00087.
Step 2: Acetoacetyl-CoA + Acetyl-CoA <=> (S)-3-Hydroxy-3-methylglutaryl-CoA. Reaction R01978.
Step 3: (S)-3-Hydroxy-3-methylglutaryl-CoA <=> Acetoacetate + Acetyl-CoA. (S)-3-Hydroxy-3-methylglutaryl-CoA <=> Acetyl-CoA + Acetoacetate (R01360, EC 4.1.3.4). Catalysed by hydroxymethylglutaryl-CoA lyase: SFB74_19880.
Step 4: Acetoacetate <=> (R)-3-Hydroxybutanoate. (R)-3-Hydroxybutanoate + NAD+ <=> Acetoacetate + NADH + H+ (R01361, EC 1.1.1.30). Catalysed by 3-hydroxybutyrate dehydrogenase: SFB74_17885.
Step 5: From the product of step 3: Acetoacetate <=> Acetone. Reaction R01366.

Pantothenate biosynthesis, 2-oxoisovalerate/spermine => pantothenate (module M00913, partly present):
Step 1: 3-Methyl-2-oxobutanoic acid <=> 2-Dehydropantoate. 5,10-Methylenetetrahydrofolate + 3-Methyl-2-oxobutanoic acid + H2O <=> Tetrahydrofolate + 2-Dehydropantoate (R01226, EC 2.1.2.11). Catalysed by 3-methyl-2-oxobutanoate hydroxymethyltransferase: panB (SFB74_26025).
Step 2: 2-Dehydropantoate <=> (R)-Pantoate. Reaction R02472.
Step 3: New starting compound: Spermine <=> 3-Aminopropanal. Reaction R09076.
Step 4: 3-Aminopropanal <=> beta-Alanine. 3-Aminopropanal + NAD+ + H2O <=> beta-Alanine + NADH + H+ (R00904, EC 1.2.1.3). Catalysed by aldehyde dehydrogenase (NAD+): SFB74_14655.
Step 5: (R)-Pantoate + beta-Alanine <=> Pantothenate. ATP + (R)-Pantoate + beta-Alanine <=> AMP + Diphosphate + Pantothenate (R02473, EC 6.3.2.1). Catalysed by pantoate--beta-alanine ligase: panC (SFB74_26030).

Thiamine biosynthesis, archaea, AIR (+ NAD+) => TMP/TPP (module M00896, partly present):
Step 1: Glycine + NAD+ <=> ADP-5-ethyl-4-methylthiazole-2-carboxylate. Reaction R12026.
Step 2: ADP-5-ethyl-4-methylthiazole-2-carboxylate <=> 2-(2-Carboxy-4-methylthiazol-5-yl)ethyl phosphate. Reaction R10711.
Step 3: New starting compound: Aminoimidazole ribotide <=> 4-Amino-2-methyl-5-(phosphooxymethyl)pyrimidine. Aminoimidazole ribotide + S-Adenosyl-L-methionine <=> 4-Amino-2-methyl-5-(phosphooxymethyl)pyrimidine + 5'-Deoxyadenosine + L-Methionine + Formate + CO (R03472, EC 4.1.99.17). Catalysed by phosphomethylpyrimidine synthase: thiC (SFB74_29450).
Step 4: 4-Amino-2-methyl-5-(phosphooxymethyl)pyrimidine <=> 4-Amino-5-hydroxymethyl-2-methylpyrimidine diphosphate. Reaction R04509.
Step 5: 4-Amino-5-hydroxymethyl-2-methylpyrimidine diphosphate + 2-(2-Carboxy-4-methylthiazol-5-yl)ethyl phosphate <=> Thiamin monophosphate. 4-Amino-5-hydroxymethyl-2-methylpyrimidine diphosphate + 2-(2-Carboxy-4-methylthiazol-5-yl)ethyl phosphate <=> Thiamin monophosphate + Diphosphate + CO2 (R10712, EC 2.5.1.3). Catalysed by thiamine-phosphate pyrophosphorylase: thiE (SFB74_14995).
Step 6: Thiamin monophosphate <=> Thiamin diphosphate. ATP + Thiamin monophosphate <=> ADP + Thiamin diphosphate (R00617, EC 2.7.4.16). Catalysed by thiamine-monophosphate kinase: thiL (SFB74_03410).

Methionine degradation (module M00035, partly present):
Step 1: L-Methionine <=> S-Adenosyl-L-methionine. Orthophosphate + Diphosphate + S-Adenosyl-L-methionine <=> ATP + L-Methionine + H2O (R00177, EC 2.5.1.6). Catalysed by S-adenosylmethionine synthetase: metK (SFB74_06880).
Step 2: S-Adenosyl-L-methionine <=> S-Adenosyl-L-homocysteine. Reaction R04858.
Step 3: S-Adenosyl-L-homocysteine <=> L-Homocysteine. S-Adenosyl-L-homocysteine + H2O <=> Adenosine + L-Homocysteine (R00192, EC 3.13.2.1). Catalysed by adenosylhomocysteinase: ahcY (SFB74_29100).
Step 4: L-Serine + L-Homocysteine <=> L-Cystathionine. Reaction R01290.

Guanine ribonucleotide biosynthesis, IMP => GDP,GTP (module M00050, partly present):
Step 1: IMP <=> Xanthosine 5'-phosphate. Reaction R01130.
Step 2: Xanthosine 5'-phosphate <=> GMP. Reaction R01230 or R01231.
Step 3: GMP <=> GDP. ATP + GMP <=> ADP + GDP (R00332, EC 2.7.4.8). Catalysed by guanylate kinase: gmk (SFB74_27345).
Step 4: GDP <=> GTP. ATP + GDP <=> ADP + GTP (R00330, EC 2.7.4.6). Catalysed by nucleoside-diphosphate kinase: ndk.

Galactose degradation, Leloir pathway, galactose => alpha-D-glucose-1P (module M00632, partly present):
Step 1: D-Galactose <=> alpha-D-Galactose (R10619, EC 5.1.3.3). Catalysed by aldose 1-epimerase: SFB74_05920.
Step 2: alpha-D-Galactose <=> alpha-D-Galactose 1-phosphate. Reaction R01092.
Step 3: alpha-D-Galactose 1-phosphate + UDP-glucose <=> UDP-alpha-D-galactose + D-Glucose 1-phosphate. Reaction R00955.
Step 4: UDP-alpha-D-galactose <=> UDP-glucose. UDP-glucose <=> UDP-alpha-D-galactose (R00291, EC 5.1.3.2). Catalysed by UDP-glucose 4-epimerase: galE (SFB74_16390).

Guanine ribonucleotide degradation, GMP => Urate (module M00959, partly present):
Step 1: GMP <=> Guanosine. GMP + H2O <=> Guanosine + Orthophosphate (R01227, EC 3.1.3.5). Catalysed by 5'-nucleotidase: SFB74_06210; 5'/3'-nucleotidase: surE (SFB74_21550).
Step 2: Guanosine <=> Guanine. Reaction R02147.
Step 3: Guanine <=> Xanthine. Reaction R01676.
Step 4: Xanthine <=> Urate. Xanthine + NAD+ + H2O <=> Urate + NADH + H+ (R02103, EC 1.17.1.4). Catalysed by xanthine dehydrogenase YagR molybdenum-binding subunit: paoC (SFB74_31455); xanthine dehydrogenase YagS FAD-binding subunit: SFB74_31450; xanthine dehydrogenase YagT iron-sulfur-binding subunit: paoA (SFB74_31445).

CDP-Abe biosynthesis, Glc-1P => CDP-Abe (module M01030, partly present):
Step 1: D-Glucose 1-phosphate <=> CDP-glucose. CTP + D-Glucose 1-phosphate <=> Diphosphate + CDP-glucose (R00956, EC 2.7.7.33). Catalysed by glucose-1-phosphate cytidylyltransferase: rfbF (SFB74_04510).
Step 2: CDP-glucose <=> CDP-4-dehydro-6-deoxy-D-glucose. CDP-glucose <=> CDP-4-dehydro-6-deoxy-D-glucose + H2O (R02426, EC 4.2.1.45). Catalysed by CDP-glucose 4,6-dehydratase: rfbG (SFB74_04495).
Step 3: CDP-4-dehydro-6-deoxy-D-glucose <=> CDP-4-dehydro-3,6-dideoxy-D-glucose. Reaction R03391 or R03392.
Step 4: CDP-4-dehydro-3,6-dideoxy-D-glucose <=> CDP-abequose. Reaction R08711.

Dimethylsulfoniopropionate (DMSP) degradation, demethylation pathway, DMSP => methanethiol (module M00990, partly present):
Step 1: S,S-Dimethyl-beta-propiothetin <=> 3-(Methylthio)propanoate. Reaction R10333.
Step 2: 3-(Methylthio)propanoate <=> 3-(Methylthio)propanoyl-CoA. ATP + 3-(Methylthio)propanoate + CoA <=> AMP + Diphosphate + 3-(Methylthio)propanoyl-CoA (R10820, EC 6.2.1.44). Catalysed by 3-(methylthio)propionyl---CoA ligase: SFB74_17200, SFB74_28795.
Step 3: 3-(Methylthio)propanoyl-CoA <=> 3-(Methylthio)acryloyl-CoA. Reaction R11130.
Step 4: 3-(Methylthio)acryloyl-CoA <=> Methanethiol + Acetaldehyde. 3-(Methylthio)acryloyl-CoA + 2 H2O <=> Acetaldehyde + Methanethiol + CoA + CO2 (R10936, EC 4.2.1.155). Catalysed by (methylthio)acryloyl-CoA hydratase: SFB74_27805.

Further reactions:
* Acetyl-CoA <=> Malonyl-CoA. ATP + Acetyl-CoA + HCO3- <=> ADP + Orthophosphate + Malonyl-CoA (R00742, EC 6.4.1.2). Catalysed by acetyl-CoA carboxylase carboxyl transferase subunit beta: accD (SFB74_08770).
* Propanoyl-CoA <=> (S)-Methylmalonyl-CoA. ATP + Propanoyl-CoA + HCO3- <=> ADP + Orthophosphate + (S)-Methylmalonyl-CoA (R01859, EC 6.4.1.3). Catalysed by propionyl-CoA carboxylase alpha subunit: accC (SFB74_13595).
* (R)-Methylmalonyl-CoA <=> Succinyl-CoA (R00833, EC 5.4.99.2). Catalysed by methylmalonyl-CoA mutase: scpA (SFB74_13575).
* 3-Oxo-OPC8-CoA <=> OPC6-CoA. OPC6-CoA + Acetyl-CoA <=> CoA + 3-Oxo-OPC8-CoA (R07891, EC 2.3.1.16). Catalysed by acetyl-CoA acyltransferase: SFB74_04855, SFB74_21165, SFB74_28850.
* 3-Oxo-OPC6-CoA <=> OPC4-CoA. OPC4-CoA + Acetyl-CoA <=> CoA + 3-Oxo-OPC6-CoA (R07895, EC 2.3.1.16). Catalysed by acetyl-CoA acyltransferase: SFB74_04855, SFB74_21165, SFB74_28850.
* 3-Oxo-OPC4-CoA <=> (+)-7-Isojasmonic acid CoA. (+)-7-Isojasmonic acid CoA + Acetyl-CoA <=> CoA + 3-Oxo-OPC4-CoA (R07899, EC 2.3.1.16). Catalysed by acetyl-CoA acyltransferase: SFB74_04855, SFB74_21165, SFB74_28850.
* Phosphoenolpyruvate <=> Oxaloacetate. Orthophosphate + Oxaloacetate <=> H2O + Phosphoenolpyruvate + CO2 (R00345, EC 4.1.1.31). Catalysed by phosphoenolpyruvate carboxylase: ppc (SFB74_08545).
* 2-Oxoglutarate <=> L-Glutamate. L-Glutamate + NADP+ + H2O <=> 2-Oxoglutarate + Ammonia + NADPH + H+ (R00248, EC 1.4.1.13). Catalysed by glutamate synthase (NADPH) large chain: SFB74_07010.
* D-Erythrose 4-phosphate + Glycerone phosphate <=> Sedoheptulose 1,7-bisphosphate. Sedoheptulose 1,7-bisphosphate <=> Glycerone phosphate + D-Erythrose 4-phosphate (R01829, EC 4.1.2.13). Catalysed by fructose-bisphosphate aldolase, class II: fba.
* S-Adenosyl-L-methionine <=> S-Adenosylmethioninamine. S-Adenosyl-L-methionine + H+ <=> S-Adenosylmethioninamine + CO2 (R00178, EC 4.1.1.50). Catalysed by S-adenosylmethionine decarboxylase: speD (SFB74_32820).
* Uroporphyrinogen III <=> Precorrin 2. 2 S-Adenosyl-L-methionine + Uroporphyrinogen III <=> 2 S-Adenosyl-L-homocysteine + Precorrin 2 (R03194, EC 2.1.1.107). Catalysed by uroporphyrin-III C-methyltransferase: cobA (SFB74_11920).
* (R)-5-Phosphomevalonate <=> trans-Anhydromevalonate 5-phosphate. (R)-5-Phosphomevalonate <=> trans-Anhydromevalonate 5-phosphate + H2O (R12894, EC 4.2.1.182). Catalysed by phosphomecalonate degydratase large subunit: SFB74_19430.
* Glutaryl-CoA <=> Crotonoyl-CoA. Glutaryl-CoA + Electron-transferring flavoprotein <=> Crotonoyl-CoA + Reduced electron-transferring flavoprotein + CO2 (R02488, EC 1.3.8.6). Catalysed by glutaryl-CoA dehydrogenase: SFB74_00800.
* Glycolate + Oxygen <=> Glyoxylate + Hydrogen peroxide (R00475, EC 1.1.3.15). Catalysed by glycolate dehydrogenase FAD-binding subunit: glcE (SFB74_01660); glycolate dehydrogenase iron-sulfur subunit: glcF (SFB74_01665).
* GTP <=> 2,5-Diamino-6-(5-phospho-D-ribosylamino)pyrimidin-4(3H)-one. GTP + 4 H2O <=> Formate + 2,5-Diamino-6-(5-phospho-D-ribosylamino)pyrimidin-4(3H)-one + 2 Orthophosphate (R00425, EC 3.5.4.25). Catalysed by 3,4-dihydroxy 2-butanone 4-phosphate synthase / GTP cyclohydrolase II: ribBA (SFB74_18730).
* 2,5-Diamino-6-(5-phospho-D-ribosylamino)pyrimidin-4(3H)-one <=> 5-Amino-6-(5'-phosphoribosylamino)uracil. 2,5-Diamino-6-(5-phospho-D-ribosylamino)pyrimidin-4(3H)-one + H2O <=> 5-Amino-6-(5'-phosphoribosylamino)uracil + Ammonia (R03459, EC 3.5.4.26). Catalysed by diaminohydroxyphosphoribosylaminopyrimidine deaminase / 5-amino-6-(5-phosphoribosylamino)uracil reductase: ribD (SFB74_18720).
* 5-Amino-6-(5'-phosphoribosylamino)uracil <=> 5-Amino-6-(5'-phospho-D-ribitylamino)uracil. 5-Amino-6-(5'-phospho-D-ribitylamino)uracil + NADP+ <=> 5-Amino-6-(5'-phosphoribosylamino)uracil + NADPH + H+ (R03458, EC 1.1.1.193). Catalysed by diaminohydroxyphosphoribosylaminopyrimidine deaminase / 5-amino-6-(5-phosphoribosylamino)uracil reductase: ribD.
* D-Ribulose 5-phosphate <=> L-3,4-Dihydroxybutan-2-one 4-phosphate. D-Ribulose 5-phosphate <=> L-3,4-Dihydroxybutan-2-one 4-phosphate + Formate (R07281, EC 4.1.99.12). Catalysed by 3,4-dihydroxy 2-butanone 4-phosphate synthase / GTP cyclohydrolase II: ribBA.
* Demethylmenaquinol <=> Menaquinol. Demethylmenaquinol + S-Adenosyl-L-methionine <=> Menaquinol + S-Adenosyl-L-homocysteine (R09736, EC 2.1.1.163). Catalysed by demethylmenaquinone methyltransferase / 2-methoxy-6-polyprenyl-1,4-benzoquinol methylase: ubiE (SFB74_26210).
* 4-Hydroxybenzoate + all-trans-Polyprenyl diphosphate <=> 4-Hydroxy-3-polyprenylbenzoate. all-trans-Polyprenyl diphosphate + 4-Hydroxybenzoate <=> 4-Hydroxy-3-polyprenylbenzoate + Diphosphate (R05000, EC 2.5.1.39). Catalysed by 4-hydroxybenzoate polyprenyltransferase: ubiA (SFB74_31640).
* 2-Polyprenyl-6-hydroxyphenol <=> 2-Polyprenyl-6-methoxyphenol. 2-Polyprenyl-6-hydroxyphenol + S-Adenosyl-L-methionine <=> 2-Polyprenyl-6-methoxyphenol + S-Adenosyl-L-homocysteine (R08769, EC 2.1.1.222). Catalysed by 2-polyprenyl-6-hydroxyphenyl methylase / 3-demethylubiquinone-9 3-methyltransferase: ubiG (SFB74_09890).
* 2-Methoxy-6-all-trans-polyprenyl-1,4-benzoquinol <=> 5-Methoxy-2-methyl-3-(all-trans-polyprenyl)benzene-1,4-diol. S-Adenosyl-L-methionine + 2-Methoxy-6-all-trans-polyprenyl-1,4-benzoquinol <=> S-Adenosyl-L-homocysteine + 5-Methoxy-2-methyl-3-(all-trans-polyprenyl)benzene-1,4-diol (R09737, EC 2.1.1.201). Catalysed by demethylmenaquinone methyltransferase / 2-methoxy-6-polyprenyl-1,4-benzoquinol methylase: ubiE.
* 3-Demethylubiquinol <=> Ubiquinol. S-Adenosyl-L-methionine + 3-Demethylubiquinol <=> S-Adenosyl-L-homocysteine + Ubiquinol (R12657, EC 2.1.1.64). Catalysed by 2-polyprenyl-6-hydroxyphenyl methylase / 3-demethylubiquinone-9 3-methyltransferase: ubiG.
* D-Xylulose <=> D-Xylulose 5-phosphate. ATP + D-Xylulose <=> ADP + D-Xylulose 5-phosphate (R01639, EC 2.7.1.17). Catalysed by xylulokinase: xylB (SFB74_06450).
* L-Homocysteine <=> L-Methionine. 5-Methyltetrahydrofolate + L-Homocysteine <=> Tetrahydrofolate + L-Methionine (R00946, EC 2.1.1.13). Catalysed by 5-methyltetrahydrofolate--homocysteine methyltransferase: metH (SFB74_01285).
* L-Homocysteine <=> L-Methionine. 5-Methyltetrahydropteroyltri-L-glutamate + L-Homocysteine <=> Tetrahydropteroyltri-L-glutamate + L-Methionine (R04405, EC 2.1.1.14). Catalysed by 5-methyltetrahydropteroyltriglutamate--homocysteine methyltransferase: metE (SFB74_19775).
* Cob(II)yrinate a,c diamide <=> Adenosyl cobyrinate a,c diamide. 2 ATP + 2 Cob(II)yrinate a,c diamide + [Reduced NADPH---hemoprotein reductase] <=> 2 Triphosphate + 2 Adenosyl cobyrinate a,c diamide + [Oxidized NADPH---hemoprotein reductase] (R12184, EC 2.5.1.17). Catalysed by cob(I)alamin adenosyltransferase: cobO (SFB74_18075).
* Dimethylbenzimidazole <=> N1-(5-Phospho-alpha-D-ribosyl)-5,6-dimethylbenzimidazole. Nicotinate D-ribonucleotide + Dimethylbenzimidazole <=> Nicotinate + N1-(5-Phospho-alpha-D-ribosyl)-5,6-dimethylbenzimidazole + H+ (R04148, EC 2.4.2.21). Catalysed by nicotinate-nucleotide--dimethylbenzimidazole phosphoribosyltransferase: cobT (SFB74_17980).
